Generated by homology with MetaCyc database (JunGeng/Microbiota-D3): glycolysis I (from glucose 6-phosphate)
Organism: Megasphaera elsdenii
10 reactions and 14 genes.

1. glyceraldehyde-3-phosphate dehydrogenase;NAD-dependent glyceraldehyde-3-phosphate dehydrogenase;NAD+-dependent glyceraldehyde-3-phosphate dehydrogenase;glyceraldehyde 3-phosphate dehydrogenase, EC 1.2.1.12
   D-glyceraldehyde 3-phosphate + NAD+ + phosphate <=> 3-phospho-D-glyceroyl-phosphate + NADH + H+  (system)
   Genes: WP_054336209.1
   Rhea 10303; KEGG R01061

2. phosphoglycerate kinase;3-phosphoglycerate kinase, EC 2.7.2.3
   ATP + 3-phospho-D-glycerate <=> ADP + 3-phospho-D-glyceroyl-phosphate  (system)
   Genes: WP_054336211.1
   Rhea 14804; KEGG R01512

3. 2,3-bisphosphoglycerate-independent phosphoglycerate mutase;2,3-bisphosphoglycerate-dependent phosphoglycerate mutase;cofactor-independent phosphoglycerate mutase, EC 5.4.2.12
   2-phospho-D-glycerate <=> 3-phospho-D-glycerate  (system)
   Genes: WP_022498228.1 or WP_054336210.1 or WP_054336272.1
   Rhea 15904; KEGG R01518

4. enolase;phosphoglycerate enolase;phosphopyruvate hydratase, EC 4.2.1.11
   2-phospho-D-glycerate <=> phosphoenolpyruvate + H2O  (system)
   Genes: WP_054336014.1
   Rhea 10167; KEGG R00658

5. phosphoenolpyruvate synthetase;pyruvate, water dikinase, EC 2.7.9.2
   ATP + pyruvate + H2O <=> AMP + phosphoenolpyruvate + 2 H+ + phosphate  (system)
   Genes: WP_014015001.1
   Rhea 11365; KEGG R00199

6. pyruvate kinase, EC 2.7.1.40
   ADP + phosphoenolpyruvate + H+ => ATP + pyruvate  (system)
   Genes: WP_014016291.1 or WP_054336129.1
   Rhea 18157; KEGG R00200

7. triose phosphate isomerase;D-glyceraldehyde-3-phosphate aldose-ketose-isomerase;triosephosphate isomerase;triose-phosphate isomerase, EC 5.3.1.1
   D-glyceraldehyde 3-phosphate <=> glycerone phosphate  (system)
   Genes: WP_054336212.1
   Rhea 18588; KEGG R01015

8. phosphohexose isomerase;phosphoglucose isomerase;glucose-6-phosphate isomerase;Glucose-6-phosphate isomerase;glucose 6-phosphate isomerase, EC 5.3.1.9
   D-glucose-6-phosphate <=> beta-D-fructofuranose 6-phosphate  (system)
   Genes: WP_054335892.1
   Rhea 11819; KEGG R00771

9. 6-phosphofructokinase;6-phosphofructose kinase, EC 2.7.1.11
   ATP + beta-D-fructofuranose 6-phosphate => ADP + beta-D-fructose 1,6-bisphosphate + H+  (system)
   Genes: WP_036204186.1
   Rhea 16110; KEGG R00756

10. fructose-1,6-bisphosphatase;fructose 1,6-bisphosphatase;fructose-1,6-biphosphate phosphatase, EC 3.1.3.11
   beta-D-fructose 1,6-bisphosphate + H2O => beta-D-fructofuranose 6-phosphate + phosphate  (system)
   Genes: WP_014015863.1 or WP_054335988.1
   Rhea 11065; KEGG R00762

Genes: WP_054336209.1, WP_014015863.1, WP_054335988.1, WP_036204186.1, WP_022498228.1, WP_054336210.1, WP_054336272.1, WP_054336014.1, WP_054336212.1, WP_054336211.1, WP_054335892.1, WP_014015001.1, WP_014016291.1, WP_054336129.1